A KEGG organism pathway
Organism: Marinobacter nauticus VT8 (Prokaryotes > Bacteria > other Gammaproteobacteria > Marinobacter)
Derived from the reference map by orthology, which does not show that the pathway is active here.

Reaction sequence 1
(1) D-Glucose 1-phosphate => dTDP-glucose. dTTP + D-Glucose 1-phosphate <=> Diphosphate + dTDP-glucose (R02328, EC 2.7.7.24). Catalysed by glucose-1-phosphate thymidylyltransferase: Maqu_2629.
(2) dTDP-glucose => dTDP-4-oxo-6-deoxy-D-glucose. dTDP-glucose <=> dTDP-4-oxo-6-deoxy-D-glucose + H2O (R06513, EC 4.2.1.46). Catalysed by dTDP-glucose 4,6-dehydratase: Maqu_2631.
(3) dTDP-4-oxo-6-deoxy-D-glucose <=> dTDP-4-dehydro-beta-L-rhamnose (R06514, EC 5.1.3.13). Catalysed by dTDP-4-dehydrorhamnose 3,5-epimerase: Maqu_2597, Maqu_2628.
(4) dTDP-4-dehydro-beta-L-rhamnose => dTDP-L-rhamnose. dTDP-L-rhamnose + NADP+ <=> dTDP-4-dehydro-beta-L-rhamnose + NADPH + H+ (R02777, EC 1.1.1.133). Catalysed by dTDP-4-dehydrorhamnose reductase: Maqu_2379, Maqu_2630.

Further reactions
- D-Glucose 1-phosphate <=> D-Glucose 6-phosphate (R08639, EC 5.4.2.2). Catalysed by phosphomannomutase / phosphoglucomutase: Maqu_3561.
- 1D-myo-Inositol 3-phosphate => myo-Inositol. 1D-myo-Inositol 3-phosphate + H2O <=> myo-Inositol + Orthophosphate (R01187, EC 3.1.3.25). Catalysed by myo-inositol-1(or 4)-monophosphatase: Maqu_1118, Maqu_3501.
- D-Glucose => D-Glucose 6-phosphate. ATP + D-Glucose <=> ADP + D-Glucose 6-phosphate (R00299, EC 2.7.1.2). Catalysed by glucokinase: Maqu_1829.

Name of this pathway: Streptomycin biosynthesis - Marinobacter nauticus VT8
KEGG pathway maq00521
Class: Metabolism > Biosynthesis of other secondary metabolites

Modules complete in this genome
- dTDP-L-Rha biosynthesis, Glc-1P => dTDP-L-Rha (M00793)
